Glycine, serine and threonine metabolism in Clostridium botulinum (strain 230613 / Type F)
Subsystem of Path2Models BMID000000142743, a genome-scale metabolic model of Clostridium botulinum (strain 230613 / Type F). It holds 21 reactions and 23 genes.
The model assigns no subsystems; reactions are grouped by the KEGG pathway of their KEGG reaction, so a group may be only a fragment of its pathway. Arrows are two-way because the pipeline did not curate directions.

1. 3-Phospho-D-glycerate:NAD+ 2-oxidoreductase, EC 1.1.1.95
   H(+) + NADH(2-) + 3-phospho-hydroxypyruvate ⇌ 3-phospho-D-glycerate + NAD(+)  (intracellular)
   Genes: CBF_1185

2. 2-Phospho-D-glycerate 2,3-phosphomutase, EC 5.4.2.1, 5.4.2.4
   3-phospho-D-glycerate ⇌ 2-phospho-D-glycerate  (intracellular)
   Genes: CBF_0262

3. ATP:(R)-glycerate 3-phosphotransferase, EC 2.7.1.31
   H(+) + 3-phospho-D-glycerate + ADP ⇌ D-glycerate + ATP  (intracellular)
   Genes: CBF_2273

4. L-Homoserine:NAD+ oxidoreductase, EC 1.1.1.3
   H(+) + NADH(2-) + L-aspartate 4-semialdehyde ⇌ L-homoserine zwitterion + NAD(+)  (intracellular)
   Genes: CBF_1700 or CBF_1920

5. ATP:L-homoserine O-phosphotransferase, EC 2.7.1.39
   H(+) + O-phosphonato-L-homoserine(2-) + ADP ⇌ ATP + L-homoserine zwitterion  (intracellular)
   Genes: CBF_1698

6. L-homoserine:NADP+ oxidoreductase, EC 1.1.1.3
   H(+) + L-aspartate 4-semialdehyde + NADPH ⇌ L-homoserine zwitterion + NADP(+)  (intracellular)
   Genes: CBF_1700 or CBF_1920

7. L-Aspartate-4-semialdehyde:NADP+ oxidoreductase (phosphorylating), EC 1.2.1.11
   H(+) + 4-phosphonato-L-aspartic acid(2-) + NADPH ⇌ L-aspartate 4-semialdehyde + NADP(+) + phosphate  (intracellular)
   Genes: CBF_3205

8. dihydrolipoylprotein:NAD+ oxidoreductase, EC 1.8.1.4
   H(+) + NADH(2-) + lipoylprotein ⇌ dihydrolipoylprotein + NAD(+)  (intracellular)
   Genes: CBF_0736 or CBF_1693

9. S-aminomethyldihydrolipoylprotein:(6S)-tetrahydrofolate aminomethyltransferase (ammonia-forming), EC 2.1.2.10
   NH4(+) + dihydrolipoylprotein + (6R)-5,10-methylenetetrahydrofolate ⇌ (6S)-5,6,7,8-tetrahydrofolate + S(8)-aminomethyldihydrolipoylprotein  (intracellular)
   Genes: CBF_0732 or CBF_2650

10. glycine:lipoylprotein oxidoreductase (decarboxylating and acceptor-aminomethylating), EC 1.4.4.2
   CO(2) + S(8)-aminomethyldihydrolipoylprotein ⇌ glycine + lipoylprotein  (intracellular)
   Genes: CBF_0734 or CBF_0735

11. L-Allothreonine acetaldehyde-lyase, EC 4.1.2.48, 4.1.2.49, 4.1.2.5
   glycine + acetaldehyde ⇌ L-allothreonine zwitterion  (intracellular)
   Genes: CBF_2271

12. 5,10-Methylenetetrahydrofolate:glycine hydroxymethyltransferase, EC 2.1.2.1
   (6R)-5,10-methylenetetrahydrofolate + H2O + glycine ⇌ L-serine + (6S)-5,6,7,8-tetrahydrofolate  (intracellular)
   Genes: CBF_2650 or CBF_0732

13. L-serine ammonia-lyase, EC 4.2.1.13, 4.3.1.15, 4.3.1.17, 4.3.1.19
   NH4(+) + pyruvate ⇌ L-serine  (intracellular)
   Genes: CBF_1271 or CBF_3675

14. CDP-diacylglycerol:L-serine 3-phosphatidyltransferase, EC 2.7.8.8
   H(+) + CMP + 3-sn-phosphatidyl-L-serine ⇌ a CDP-diacylglycerol + L-serine  (intracellular)
   Genes: CBF_0231

15. L-Serine:glyoxylate aminotransferase, EC 2.6.1.45
   L-serine + glyoxylate ⇌ glycine + 3-hydroxypyruvate  (intracellular)
   Genes: CBF_2650

16. L-threonine acetaldehyde-lyase (glycine-forming), EC 4.1.2.48, 4.1.2.5
   glycine + acetaldehyde ⇌ L-threonine zwitterion  (intracellular)
   Genes: CBF_2271

17. L-threonine ammonia-lyase (2-oxobutanoate-forming), EC 4.3.1.19
   NH4(+) + 2-oxobutanoate ⇌ L-threonine zwitterion  (intracellular)
   Genes: CBF_3675

18. O-phospho-L-homoserine phosphate-lyase (adding water;L-threonine-forming), EC 4.2.3.1, 4.2.99.2
   O-phosphonato-L-homoserine(2-) + H2O ⇌ L-threonine zwitterion + phosphate  (intracellular)
   Genes: CBF_1697

19. ATP:L-aspartate 4-phosphotransferase, EC 2.7.2.4
   ATP + L-aspartate(1-) ⇌ 4-phosphonato-L-aspartic acid(2-) + ADP  (intracellular)
   Genes: CBF_1699 or CBF_2455 or CBF_3492

20. aminoacetone:oxygen oxidoreductase(deaminating), EC 1.4.3.21, 1.4.3.4
   NH4(+) + hydrogen peroxide + methylglyoxal ⇌ ammonioacetone + H2O + dioxygen  (intracellular)
   Genes: CBF_1253

21. Trimethylaminoacetate:L-homosysteine S-methyltransferase, EC 2.1.1.5
   homocysteine zwitterion + betaine ⇌ N,N-dimethylglycine zwitterion + L-methionine zwitterion  (intracellular)
   Genes: CBF_1683

Genes: CBF_0262, CBF_2273, CBF_1185, CBF_2271, CBF_1699, CBF_2455, CBF_3492, CBF_2650, CBF_0732, CBF_3675, CBF_1697, CBF_3205, CBF_1271, CBF_1698, CBF_0734, CBF_0735, CBF_1700, CBF_1920, CBF_1253, CBF_0736, CBF_1693, CBF_0231, CBF_1683